# De Novo Triacylglycerol Biosynthesis TG(14:1(9Z)/18:4(6Z,9Z,12Z,15Z)/22:5(4Z,7Z,10Z,13Z,16Z)) (SMP0073335, PW074351)

Organism: Bos taurus
Category: Metabolic

## Description
A triglyceride (TG, triacylglycerol, TAG, or triacylglyceride) is an ester derived from glycerol and three fatty acids. Triglycerides are the main constituents of body fat in humans and other animals, as well as vegetable fat. They are also present in the blood to enable the bidirectional transference of adipose fat and blood glucose from the liver, and are a major component of human skin oils (Wikipedia). De novo biosynthesis of triglycerides is also known as the phosphatidic acid pathway, and it is mainly associated with the liver and adipose tissue. All membrane-localized enzymes are coloured dark green in the image. First, dihydroxyacetone phosphate (or glycerone phosphate) from glycolysis is used by the cytosolic enzyme glycerol-3-phosphate dehydrogenase [NAD(+)] to synthesize sn-glycerol 3-phosphate. Second, the mitochondrial outer membrane enzyme glycerol-3-phosphate acyltransferase esterifies an acyl-group to the sn-1 position of sn-glycerol 3-phosphate to form 1-acyl-sn-glycerol 3-phosphate (lysophosphatidic acid or LPA). The next three steps are localized to the endoplasmic reticulum membrane. The enzyme 1-acyl-sn-glycerol-3-phosphate acyltransferase converts LPA into phosphatidic acid (1,2-diacyl-sn-glycerol 3-phosphate) by esterifying an acyl-group to the sn-2 position of the glycerol backbone. Next, magnesium-dependent phosphatidate phosphatase catalyzes the conversion of phosphatidic acid into diacylglycerol. Last, the enzyme diacylglycerol O-acyltransferase synthesizes triacylglycerol from diacylglycerol and a fatty acyl-CoA.

## Steps
1. NADH + Dihydroxyacetone phosphate + Hydrogen Ion => NAD + Glycerol 3-phosphate; enzyme: Glycerol-3-phosphate dehydrogenase [NAD(+)], cytoplasmic (GPD1)
2. Myristoleoyl-CoA + Glycerol 3-phosphate => Coenzyme A + LPA(14:1(9Z)/0:0); enzyme: Dihydroxyacetone phosphate acyltransferase (GNPAT)
3. Transport: LPA(14:1(9Z)/0:0) [Mitochondrial Outer Membrane] => LPA(14:1(9Z)/0:0) [Endoplasmic Reticulum Membrane]
4. LPA(14:1(9Z)/0:0) + Stearidonoyl-CoA => Coenzyme A + PA(14:1(9Z)/18:4(6Z,9Z,12Z,15Z)); enzyme: 1-acyl-sn-glycerol-3-phosphate acyltransferase alpha (AGPAT1)
5. Water + PA(14:1(9Z)/18:4(6Z,9Z,12Z,15Z)) => DG(14:1(9Z)/18:4(6Z,9Z,12Z,15Z)/0:0) + Phosphate; enzyme: Lipin 1 (LPIN1)
6. Osbondoyl-CoA + DG(14:1(9Z)/18:4(6Z,9Z,12Z,15Z)/0:0) => Coenzyme A + TG(14:1(9Z)/18:4(6Z,9Z,12Z,15Z)/22:5(4Z,7Z,10Z,13Z,16Z)); enzyme: Diacylglycerol O-acyltransferase 1 (DGAT1)

## Linked pathways
Glycolysis via Dihydroxyacetone phosphate

## Proteins
Glycerol-3-phosphate dehydrogenase [NAD(+)], cytoplasmic (GPD1, Q5EA88); Dihydroxyacetone phosphate acyltransferase (GNPAT, A4IF87); Lipin 1 (LPIN1, E1BPE8); Diacylglycerol O-acyltransferase 1 (DGAT1, Q8MK44); 1-acyl-sn-glycerol-3-phosphate acyltransferase alpha (AGPAT1, Q95JH2)

## Metabolites
Coenzyme A; DG(14:1(9Z)/18:4(6Z,9Z,12Z,15Z)/0:0); Dihydroxyacetone phosphate; Glycerol 3-phosphate; Hydrogen Ion; LPA(14:1(9Z)/0:0); Myristoleoyl-CoA; NAD; NADH; Osbondoyl-CoA; PA(14:1(9Z)/18:4(6Z,9Z,12Z,15Z)); Phosphate; Stearidonoyl-CoA; TG(14:1(9Z)/18:4(6Z,9Z,12Z,15Z)/22:5(4Z,7Z,10Z,13Z,16Z)); Water